214675.23.man (O2U/Lepto-Gluc-Metab): Phenylalanine metabolism
Organism: an organism or community that the file does not name
17 reactions and 26 genes.
The model file names no subsystems; reactions are grouped by the subsystem or pathway that their identifiers have in BiGG, VMH, KEGG or MetaCyc, so a group may be only a fragment of its pathway.
Gene identifiers with a prefix, such as amo:Anamo_0184, appear to be sequence matches in KEGG and can belong to other species.

1. Phenylpropanoate:NAD+ delta2-oxidoreductase, EC 1.3.1.31
   (E)-Cinnamate + NADH + H+ <=> Phenylpropanoate + NAD  (cytosol)
   Genes: amo:Anamo_0184

2. 3-phenylpropanoate,NADH:oxygen oxidoreductase (2,3-hydroxylating), EC 1.14.12.19
   NADH + O2 + H+ + Phenylpropanoate => cis-3-(3-carboxyethyl)-3,5-cyclohexadiene-1,2-diol + NAD  (cytosol)
   Genes: lic:LIC_10633

3. Aminephen-Rxn.P, EC 1.4.3.21, 1.4.3.4, 1.4.3.6
   Phenethylamine + H2O + O2 => alpha-Tolualdehyde + NH3 + H2O2  (cytosol)
   Genes: cthe:Chro_2389 or grs:C7S20_17155

4. 2-phenylacetamide amidohydrolase, EC 3.5.1.4
   2-Phenylacetamide + H2O + H+ <=> PACT + NH3  (cytosol)
   Genes: lagg:B0E33_10030 or lil:LA_1333 or fbt:D770_25305

5. Phenylacetate-Coa Ligase, EC 6.2.1.30
   ATP + CoA + PACT => Phenylacetyl-CoA + PPi + AMP + 2 H+  (cytosol)
   Genes: dwd:DSCW_47150

6. phenylacetyl-CoA:quinone oxidoreductase, EC 1.17.5.1
   H2O + 2 Chinone + Phenylacetyl-CoA <=> Phenylglyoxylyl-CoA + 2 Quinol  (cytosol)
   Genes: tak:Tharo_1296

7. phenylglyoxylyl-CoA hydrolase, EC 3.1.2.25
   H2O + Phenylglyoxylyl-CoA => Benzoylformate + CoA + H+  (cytosol)
   Genes: tak:Tharo_1296

8. Phenylacetyl-Coa:Oxygen Oxidoreductase (1,2-Epoxidizing), EC 1.14.13.149
   NADPH + O2 + H+ + Phenylacetyl-CoA => H2O + NADP + 2-(1,2-Epoxy-1,2-dihydrophenyl)acetyl-CoA  (cytosol)
   Genes: fse:DI487_07280 or bagr:BA6348_06555

9. R09840, EC 3.1.2.-
   H2O + Phenylacetyl-CoA => 2-phenylacetate + CoA + H+  (cytosol)
   Genes: cct:CC1_05430

10. Caffeoyl-CoA O-methyltransferase, EC 2.1.1.104
   Caffeoyl-CoA + S-Adenosyl-L-methionine <=> Feruloyl-CoA + S-Adenosyl-homocysteine + H+  (cytosol)
   Genes: hyj:FHG12_12845 or npu:Npun_R3683

11. 3-oxo-5,6-dehydrosuberyl-CoA thiolase, EC 2.3.1.16
   (5Z)-7-carboxy-3-oxohept-5-enoyl-CoA + CoA <=> 5-Carboxy-2-pentenoyl-CoA + Acetyl-CoA  (cytosol)
   Genes: lie:LIF_A0748 or aalg:AREALGSMS7_02917

12. Succinyl-CoA:acetyl-CoA C-acyltransferase, EC 2.3.1.-, 2.3.1.16, 2.3.1.174
   Acetyl-CoA + Succinyl-CoA <=> 3-Oxoadipyl-CoA + CoA  (cytosol)
   Genes: lis:LIL_11435 or lil:LA_4114

13. 2,3-Dehydroadipyl-Coa Hydratase, EC 4.2.1.17
   (3S)-3-Hydroxyadipyl-CoA <=> H2O + 5-Carboxy-2-pentenoyl-CoA  (cytosol)
   Genes: lie:LIF_A2699 or lil:LA_1032 or lis:LIL_10573

14. 2-(1,2-Epoxy-1,2-Dihydrophenyl)Acetyl-Coa Isomerase, EC 5.3.3.18
   2-Oxepin-2(3H)-ylideneacetyl-CoA => 2-(1,2-Epoxy-1,2-dihydrophenyl)acetyl-CoA  (cytosol)
   Genes: lie:LIF_A0748 or aalg:AREALGSMS7_02917

15. N-Benzoylglycine amidohydrolase, EC 3.5.1.32
   Hippurate + H2O <=> Glycine + Benzoate  (cytosol)
   Genes: ngg:RG540_CH38170

16. Phenylalanine Transaminase, EC 2.6.1.1, 2.6.1.5, 2.6.1.57
   L-Glutamate + Phenylpyruvate <=> 2-Oxoglutarate + L-Phenylalanine  (cytosol)
   Genes: lis:LIL_11112 or lis:LIL_11915 or pab:PAB1523 or kst:KSMBR1_2855

17. trans-Cinnamate,NADH:oxygen oxidoreductase (2,3-hydroxylating), EC 1.14.12.19
   NADH + O2 + H+ + (E)-Cinnamate => cis-3-(3-Carboxyethenyl)-3,5-cyclohexadiene-1,2-diol + NAD  (cytosol)
   Genes: lic:LIC_10633

Genes: amo:Anamo_0184, cthe:Chro_2389, grs:C7S20_17155, lis:LIL_11435, lil:LA_4114, lagg:B0E33_10030, lil:LA_1333, fbt:D770_25305, hyj:FHG12_12845, npu:Npun_R3683, lie:LIF_A0748, aalg:AREALGSMS7_02917, dwd:DSCW_47150, lie:LIF_A2699, lil:LA_1032, lis:LIL_10573, tak:Tharo_1296, ngg:RG540_CH38170, lis:LIL_11112, lis:LIL_11915, pab:PAB1523, kst:KSMBR1_2855, lic:LIC_10633, fse:DI487_07280, bagr:BA6348_06555, cct:CC1_05430